One subsystem of 382_genome (pavan-kumar-s/community_modelling), a genome-scale metabolic model of an organism or community that the file does not name: 4 reactions and 4 genes.

- O-Acetyl-L-serine + H2S → Acetate + L-Cysteine in the cytosol. O3-acetyl-L-serine:hydrogen-sulfide 2-amino-2-carboxyethyltransferase (EC 2.5.1.47), encoded by NODE_1_1062834_1063769 or NODE_1_1069034_1068549. KEGG R00897; MetaNetX MNXR97007.
- NAD + 3-Phosphoglycerate ⇌ H+ + NADH + 3-Phosphonooxypyruvate in the cytosol. 3-Phospho-D-glycerate:NAD+ 2-oxidoreductase (EC 1.1.1.95), encoded by NODE_1_1559641_1558418. KEGG R01513; MetaNetX MNXR102527.
- 2-Oxoglutarate + phosphoserine ⇌ L-Glutamate + 3-Phosphonooxypyruvate in the cytosol. 3-Phosphoserine:2-oxoglutarate aminotransferase (EC 2.6.1.52), encoded by NODE_2_50544_51614. KEGG R04173; MetaNetX MNXR103225.
- 2-Oxoglutarate + 4-(Phosphonooxy)-threonine ⇌ L-Glutamate + 2-Oxo-3-hydroxy-4-phosphobutanoate in the cytosol. O-Phospho-4-hydroxy-L-threonine:2-oxoglutarate aminotransferase (EC 2.6.1.52), encoded by NODE_2_50544_51614. KEGG R05085; MetaNetX MNXR102169.

Genes: NODE_1_1062834_1063769, NODE_1_1069034_1068549, NODE_1_1559641_1558418, NODE_2_50544_51614

Subsystem: L-cysteine biosynthesis IX (Trichomonas vaginalis)